Porphyrin metabolism - Escherichia coli O157:H7 TW14359 (EHEC)
KEGG pathway etw00860
Organism: Escherichia coli O157:H7 TW14359 (EHEC) (Prokaryotes > Bacteria > Enterobacteria > Escherichia)
Derived from the reference map by orthology, which does not show that the pathway is active here.
Class: Metabolism > Metabolism of cofactors and vitamins

[Heme biosynthesis, plants and bacteria, glutamate => heme (module M00121, complete in this genome)]
(1) L-Glutamate => L-Glutamyl-tRNA(Glu). tRNA(Glu) + L-Glutamate + ATP <=> L-Glutamyl-tRNA(Glu) + Diphosphate + AMP (R05578, EC 6.1.1.17). Catalysed by glutamyl-tRNA synthetase: gltX (ECSP_3350).
(2) L-Glutamyl-tRNA(Glu) => (S)-4-Amino-5-oxopentanoate. L-Glutamyl-tRNA(Glu) + NADPH + H+ <=> (S)-4-Amino-5-oxopentanoate + tRNA(Glu) + NADP+ (R04109, EC 1.2.1.70). Catalysed by glutamyl-tRNA reductase: hemA (ECSP_1600).
(3) (S)-4-Amino-5-oxopentanoate => 5-Aminolevulinate. 5-Aminolevulinate <=> (S)-4-Amino-5-oxopentanoate (R02272, EC 5.4.3.8). Catalysed by glutamate-1-semialdehyde 2,1-aminomutase: hemL (ECSP_0155).
(4) 5-Aminolevulinate => Porphobilinogen. 2 5-Aminolevulinate <=> Porphobilinogen + 2 H2O (R00036, EC 4.2.1.24). Catalysed by porphobilinogen synthase: hemB (ECSP_0432).
(5) Porphobilinogen => Hydroxymethylbilane. 4 Porphobilinogen + H2O <=> Hydroxymethylbilane + 4 Ammonia (R00084, EC 2.5.1.61). Catalysed by hydroxymethylbilane synthase: hemC (ECSP_4857).
(6) Hydroxymethylbilane => Uroporphyrinogen III. Hydroxymethylbilane <=> Uroporphyrinogen III + H2O (R03165, EC 4.2.1.75). Catalysed by uroporphyrinogen-III synthase: hemD (ECSP_4856).
(7) Uroporphyrinogen III => Coproporphyrinogen III. Uroporphyrinogen III <=> Coproporphyrinogen III + 4 CO2 (R03197, EC 4.1.1.37). Catalysed by uroporphyrinogen decarboxylase: hemE (ECSP_5067).
(8) Coproporphyrinogen III => Protoporphyrinogen IX. Coproporphyrinogen III + Oxygen <=> Protoporphyrinogen IX + 2 CO2 + 2 H2O (R03220, EC 1.3.3.3). Catalysed by coproporphyrinogen III oxidase: hemF (ECSP_3383). Alternatively: Coproporphyrinogen III + 2 S-Adenosyl-L-methionine <=> Protoporphyrinogen IX + 2 CO2 + 2 L-Methionine + 2 5'-Deoxyadenosine (R06895, EC 1.3.98.3). Catalysed by oxygen-independent coproporphyrinogen III oxidase: hemN (ECSP_4920).
(9) Protoporphyrinogen IX => Protoporphyrin. Protoporphyrinogen IX + 3 Quinone <=> Protoporphyrin + 3 Hydroquinone (R09489, EC 1.3.5.3). Catalysed by menaquinone-dependent protoporphyrinogen oxidase: hemG (ECSP_4903).
(10) Protoporphyrin => Heme. Protoporphyrin + Fe2+ <=> Heme + 2 H+ (R00310, EC 4.98.1.1). Catalysed by protoporphyrin/coproporphyrin ferrochelatase: hemH (ECSP_0542).

[Siroheme biosynthesis, glutamyl-tRNA => siroheme (module M00846, complete in this genome)]
(1) L-Glutamyl-tRNA(Glu) => (S)-4-Amino-5-oxopentanoate. Reaction R04109 (hemA), as in step 2 of module M00121.
(2) (S)-4-Amino-5-oxopentanoate => 5-Aminolevulinate. Reaction R02272 (hemL), as in step 3 of module M00121.
(3) 5-Aminolevulinate => Porphobilinogen. Reaction R00036 (hemB), as in step 4 of module M00121.
(4) Porphobilinogen => Hydroxymethylbilane. Reaction R00084 (hemC), as in step 5 of module M00121.
(5) Hydroxymethylbilane => Uroporphyrinogen III. Reaction R03165 (hemD), as in step 6 of module M00121.
(6) Uroporphyrinogen III => Precorrin 2. 2 S-Adenosyl-L-methionine + Uroporphyrinogen III <=> 2 S-Adenosyl-L-homocysteine + Precorrin 2 (R03194, EC 2.1.1.107). Catalysed by uroporphyrin-III C-methyltransferase / precorrin-2 dehydrogenase / sirohydrochlorin ferrochelatase: cysG (ECSP_4326); uroporphyrin-III C-methyltransferase: hemX (ECSP_4855).
(7) Precorrin 2 => Sirohydrochlorin. Precorrin 2 + NAD+ <=> Sirohydrochlorin + NADH + H+ (R03947, EC 1.3.1.76). Catalysed by uroporphyrin-III C-methyltransferase / precorrin-2 dehydrogenase / sirohydrochlorin ferrochelatase: cysG.
(8) Sirohydrochlorin => Siroheme. Siroheme + 2 H+ <=> Fe2+ + Sirohydrochlorin (R02864, EC 4.99.1.4). Catalysed by uroporphyrin-III C-methyltransferase / precorrin-2 dehydrogenase / sirohydrochlorin ferrochelatase: cysG.

[Cobalamin biosynthesis, cobyrinate a,c-diamide => cobalamin (module M00122, partly present)]
(1) Cob(II)yrinate a,c diamide => Adenosyl cobyrinate a,c diamide. 2 ATP + 2 Cob(II)yrinate a,c diamide + [Reduced NADPH---hemoprotein reductase] <=> 2 Triphosphate + 2 Adenosyl cobyrinate a,c diamide + [Oxidized NADPH---hemoprotein reductase] (R12184, EC 2.5.1.17). Catalysed by cob(I)alamin adenosyltransferase: ECSP_0774, btuR (ECSP_1788).
(2) Adenosyl cobyrinate a,c diamide => Adenosyl cobyrinate hexaamide. Reaction R05225. No gene is listed for this step.
(3) Adenosyl cobyrinate hexaamide => Adenosyl cobinamide. Reaction R07302. No gene is listed for this step.
(4) Adenosyl cobinamide => Adenosyl cobinamide phosphate. Adenosyl cobinamide + ATP <=> Adenosyl cobinamide phosphate + ADP (R05221, EC 2.7.1.156). Catalysed by adenosylcobinamide kinase / adenosylcobinamide-phosphate guanylyltransferase: cobU (ECSP_2658). Alternatively: Adenosyl cobinamide + GTP <=> Adenosyl cobinamide phosphate + GDP (R06558, EC 2.7.1.156). Catalysed by adenosylcobinamide kinase / adenosylcobinamide-phosphate guanylyltransferase: cobU.
(5) Adenosyl cobinamide phosphate => Adenosine-GDP-cobinamide. Adenosyl cobinamide phosphate + GTP <=> Adenosine-GDP-cobinamide + Diphosphate (R05222, EC 2.7.7.62). Catalysed by adenosylcobinamide kinase / adenosylcobinamide-phosphate guanylyltransferase: cobU.
(6) New starting compound: Dimethylbenzimidazole => N1-(5-Phospho-alpha-D-ribosyl)-5,6-dimethylbenzimidazole. Nicotinate D-ribonucleotide + Dimethylbenzimidazole <=> Nicotinate + N1-(5-Phospho-alpha-D-ribosyl)-5,6-dimethylbenzimidazole + H+ (R04148, EC 2.4.2.21). Catalysed by nicotinate-nucleotide--dimethylbenzimidazole phosphoribosyltransferase: cobT (ECSP_2656).
(7) N1-(5-Phospho-alpha-D-ribosyl)-5,6-dimethylbenzimidazole => alpha-Ribazole. N1-(5-Phospho-alpha-D-ribosyl)-5,6-dimethylbenzimidazole + H2O <=> alpha-Ribazole + Orthophosphate (R04594, EC 3.1.3.73). Catalysed by alpha-ribazole phosphatase: cobC (ECSP_0691).
(8) Adenosine-GDP-cobinamide + alpha-Ribazole => Cobamide coenzyme. Cobamide coenzyme + GMP <=> Adenosine-GDP-cobinamide + alpha-Ribazole (R05223, EC 2.7.8.26). Catalysed by adenosylcobinamide-GDP ribazoletransferase: cobS (ECSP_2657).

[Further reactions]
* Coproporphyrin III => Fe-coproporphyrin III. Fe-coproporphyrin III + 2 H+ <=> Coproporphyrin III + Fe2+ (R11329, EC 4.99.1.9). Catalysed by protoporphyrin/coproporphyrin ferrochelatase: hemH.
* Cob(I)yrinate a,c diamide => Adenosyl cobyrinate a,c diamide. Cob(I)yrinate a,c diamide + ATP <=> Adenosyl cobyrinate a,c diamide + Triphosphate (R05220, EC 2.5.1.17). Catalysed by cob(I)alamin adenosyltransferase: ECSP_0774, btuR.
* Uroporphyrinogen I => Coproporphyrinogen I. Uroporphyrinogen I <=> Coproporphyrinogen I + 4 CO2 (R04972, EC 4.1.1.37). Catalysed by uroporphyrinogen decarboxylase: hemE.
* Fe2+ => Fe3+. Oxygen + 4 Fe2+ + 4 H+ <=> 4 Fe3+ + 2 H2O (R00078, EC 1.16.3.1). Catalysed by bacterioferritin: bfr (ECSP_4294).
* Heme => Heme O. Heme + H2O + trans,trans-Farnesyl diphosphate <=> Heme O + Diphosphate (R07411, EC 2.5.1.141). Catalysed by heme o synthase: cyoE (ECSP_0496).
* Cob(I)alamin => Cobamide coenzyme. ATP + Cob(I)alamin <=> Triphosphate + Cobamide coenzyme (R01492, EC 2.5.1.154, 2.5.1.17). Catalysed by ethanolamine utilization cobalamin adenosyltransferase: ECSP_3397; cob(I)alamin adenosyltransferase: ECSP_0774, btuR.
* Cobinamide => Adenosyl cobinamide. ATP + Cobinamide <=> Triphosphate + Adenosyl cobinamide (R07268, EC 2.5.1.17). Catalysed by cob(I)alamin adenosyltransferase: ECSP_0774, btuR.

[Modules complete in this genome]
* Heme biosynthesis, plants and bacteria, glutamate => heme (M00121)
* Siroheme biosynthesis, glutamyl-tRNA => siroheme (M00846)
